OPyruModel (HelgeMonsson/MasterThesis): Transport, Outer Membrane Porin (part 1 of 2)
Organism: Escherichia coli str. K-12 substr. MG1655
276 reactions and 9 genes.
The model file names no subsystems; reactions are grouped by the subsystem or pathway that their identifiers have in BiGG, VMH, KEGG or MetaCyc, so a group may be only a fragment of its pathway.

- (R)-Propane-1,2-diol [extracellular space] <-> (R)-Propane-1,2-diol [periplasm]. (R)-Propane-1,2-diol transport via diffusion (extracellular to periplasm), encoded by phoE [b0241] or ompF [b0929] or ompN [b1377] or ompC [b2215].
- (S)-Propane-1,2-diol [extracellular space] <-> (S)-Propane-1,2-diol [periplasm]. (S)-Propane-1,2-diol transport via diffusion (extracellular to periplasm), encoded by phoE [b0241] or ompF [b0929] or ompN [b1377] or ompC [b2215].
- 2',3'-Cyclic AMP [extracellular space] <-> 2',3'-Cyclic AMP [periplasm]. 23cAMP transport via diffusion (extracellular to periplasm), encoded by phoE [b0241] or ompF [b0929] or ompN [b1377] or ompC [b2215].
- 2',3'-Cyclic CMP [extracellular space] <-> 2',3'-Cyclic CMP [periplasm]. 23cCMP transport via diffusion (extracellular to periplasm), encoded by phoE [b0241] or ompF [b0929] or ompN [b1377] or ompC [b2215].
- 2',3'-Cyclic GMP [extracellular space] <-> 2',3'-Cyclic GMP [periplasm]. 23cGMP transport via diffusion (extracellular to periplasm), encoded by phoE [b0241] or ompF [b0929] or ompN [b1377] or ompC [b2215].
- 2',3'-Cyclic UMP [extracellular space] <-> 2',3'-Cyclic UMP [periplasm]. 23cUMP transport via diffusion (extracellular to periplasm), encoded by phoE [b0241] or ompF [b0929] or ompN [b1377] or ompC [b2215].
- 2,3-diaminopropionate [extracellular space] <-> 2,3-diaminopropionate [periplasm]. 2,3-diaminopropionate transport via diffusion, encoded by phoE [b0241] or ompF [b0929] or ompN [b1377] or ompC [b2215].
- Meso-2,6-Diaminoheptanedioate [extracellular space] <-> Meso-2,6-Diaminoheptanedioate [periplasm]. Meso-2,6-Diaminoheptanedioate transport via diffusion (extracellular to periplasm), encoded by phoE [b0241] or ompF [b0929] or ompN [b1377] or ompC [b2215].
- 3,4-Dihydroxyphenylacetaldehyde [extracellular space] <-> 3,4-Dihydroxyphenylacetaldehyde [periplasm]. Dihydroxyphenylacetaldehyde transport via diffusion (extracellular to periplasm), encoded by phoE [b0241] or ompF [b0929] or ompN [b1377] or ompC [b2215].
- 3 AMP [extracellular space] <-> 3 AMP [periplasm]. 3AMP transport via diffusion (extracellular to periplasm), encoded by phoE [b0241] or ompF [b0929] or ompN [b1377] or ompC [b2215].
- 3 CMP [extracellular space] <-> 3 CMP [periplasm]. 3CMP transport via diffusion (extracellular to periplasm), encoded by phoE [b0241] or ompF [b0929] or ompN [b1377] or ompC [b2215].
- Guanosine 3 phosphate [extracellular space] <-> Guanosine 3 phosphate [periplasm]. 3GMP transport via diffusion (extracellular to periplasm), encoded by phoE [b0241] or ompF [b0929] or ompN [b1377] or ompC [b2215].
- 3-Hydroxypropanoate [extracellular space] <-> 3-Hydroxypropanoate [periplasm]. 3-hydroxypropionate transport via diffusion (extracellular to periplasm), encoded by ompN [b1377] or ompF [b0929] or ompC [b2215] or phoE [b0241].
- L-alanine-D-glutamate-meso-2,6-diaminoheptanedioate [extracellular space] <-> L-alanine-D-glutamate-meso-2,6-diaminoheptanedioate [periplasm]. LalaDgluMdap (tripeptide) transport via diffusion (extracellular to periplasm), encoded by phoE [b0241] or ompF [b0929] or ompN [b1377] or ompC [b2215].
- 3 UMP [extracellular space] <-> 3 UMP [periplasm]. 3UMP transport via diffusion (extracellular to periplasm), encoded by phoE [b0241] or ompF [b0929] or ompN [b1377] or ompC [b2215].
- 4-Hydroxyphenylacetaldehyde [extracellular space] <-> 4-Hydroxyphenylacetaldehyde [periplasm]. 4-hydroxyphenylacetaldehyde transport via diffusion (extracellular to periplasm), encoded by phoE [b0241] or ompF [b0929] or ompN [b1377] or ompC [b2215].
- L-alanine-D-glutamate-meso-2,6-diaminoheptanedioate-D-alanine [extracellular space] <-> L-alanine-D-glutamate-meso-2,6-diaminoheptanedioate-D-alanine [periplasm]. LalaDgluMdapDala (pentapeptide) transport via diffusion (extracellular to periplasm), encoded by phoE [b0241] or ompF [b0929] or ompN [b1377] or ompC [b2215].
- 5-Dehydro-D-gluconate [extracellular space] <-> 5-Dehydro-D-gluconate [periplasm]. 5-Dehydro-D-gluconate transport via diffusion (extracellular to periplasm), encoded by ompN [b1377] or phoE [b0241] or ompF [b0929] or ompC [b2215].
- 5-Methylthio-D-ribose [extracellular space] <-> 5-Methylthio-D-ribose [periplasm]. 5-Methylthio-D-ribose transport via proton diffusion (extracellular to periplasm), encoded by ompN [b1377] or ompF [b0929] or ompC [b2215] or phoE [b0241].
- 4-Aminobutanoate [extracellular space] <-> 4-Aminobutanoate [periplasm]. 4-aminobutyrate transport via diffusion (extracellular to periplasm), encoded by phoE [b0241] or ompF [b0929] or ompN [b1377] or ompC [b2215].
- Acetoacetate [extracellular space] <-> Acetoacetate [periplasm]. Acetoacetate transport via diffusion (extracellular to periplasm), encoded by phoE [b0241] or ompF [b0929] or ompN [b1377] or ompC [b2215].
- Acetaldehyde [extracellular space] <-> Acetaldehyde [periplasm]. Acetaldehyde transport via diffusion (extracellular to periplasm), encoded by phoE [b0241] or ompF [b0929] or ompN [b1377] or ompC [b2215].
- N-Acetyl-D-galactosamine 1-phosphate [extracellular space] <-> N-Acetyl-D-galactosamine 1-phosphate [periplasm]. N-acetyl-D-galactosamine 1-phosphate transport via diffusion (extracellular to periplasm), encoded by phoE [b0241] or ompF [b0929] or ompN [b1377] or ompC [b2215].
- N-Acetyl-D-galactosamine [extracellular space] <-> N-Acetyl-D-galactosamine [periplasm]. N-acetyl-D-galactosamine transport via diffusion (extracellular to periplasm), encoded by phoE [b0241] or ompF [b0929] or ompN [b1377] or ompC [b2215].
- N-Acetyl-D-glucosamine 1-phosphate [extracellular space] <-> N-Acetyl-D-glucosamine 1-phosphate [periplasm]. N-acetyl-D-glucosamine 1-phosphate transport via diffusion (extracellular to periplasm), encoded by phoE [b0241] or ompF [b0929] or ompN [b1377] or ompC [b2215].
- N-Acetyl-D-glucosamine [extracellular space] <-> N-Acetyl-D-glucosamine [periplasm]. N-Acetyl-D-glucosamine transport via diffusion (extracellular to periplasm), encoded by phoE [b0241] or ompF [b0929] or ompN [b1377] or ompC [b2215].
- N-Acetyl-D-mannosamine [extracellular space] <-> N-Acetyl-D-mannosamine [periplasm]. N-acetyl-D-mannosamine transport via diffusion (extracellular to periplasm), encoded by ompC [b2215] or phoE [b0241] or ompF [b0929] or ompN [b1377].
- N-Acetylmuramate [extracellular space] -> N-Acetylmuramate [periplasm]. N-acetylmuramate transport via diffusion (extracellular to periplasm), encoded by phoE [b0241] or ompF [b0929] or ompN [b1377] or ompC [b2215].
- O-Acetyl-L-serine [extracellular space] <-> O-Acetyl-L-serine [periplasm]. O-Acetyl-L-serine transport via diffusion (extracellular to periplasm), encoded by ompN [b1377] or ompC [b2215] or phoE [b0241] or ompF [b0929].
- Acetate [extracellular space] <-> Acetate [periplasm]. Acetate transport via diffusion (extracellular to periplasm), encoded by phoE [b0241] or ompF [b0929] or ompN [b1377] or ompC [b2215].
- Adenine [extracellular space] <-> Adenine [periplasm]. Adenine transport via diffusion (extracellular to periplasm), encoded by phoE [b0241] or ompF [b0929] or ompN [b1377] or ompC [b2215].
- Agmatine [extracellular space] <-> Agmatine [periplasm]. Agmatine transport via diffusion (extracellular to periplasm), encoded by phoE [b0241] or ompF [b0929] or ompN [b1377] or ompC [b2215].
- 2-Oxoglutarate [extracellular space] <-> 2-Oxoglutarate [periplasm]. Alpha-ketoglutarate transport via diffusion (extracellular to periplasm), encoded by phoE [b0241] or ompF [b0929] or ompN [b1377] or ompC [b2215].
- D-Alanyl-D-alanine [extracellular space] <-> D-Alanyl-D-alanine [periplasm]. D-alanyl-D-alanine (DalaDala) transport via diffusion (extracellular to periplasm), encoded by phoE [b0241] or ompF [b0929] or ompN [b1377] or ompC [b2215].
- L-Alanine [extracellular space] <-> L-Alanine [periplasm]. L-alanine transport via diffusion (extracellular to periplasm), encoded by phoE [b0241] or ompN [b1377] or ompC [b2215] or ompF [b0929].
- Allantoin [extracellular space] <-> Allantoin [periplasm]. Allantoin transport via diffusion (extracellular to periplasm), encoded by phoE [b0241] or ompF [b0929] or ompN [b1377] or ompC [b2215].
- D-Allose [extracellular space] <-> D-Allose [periplasm]. Allose transport via diffusion (extracellular to periplasm), encoded by ompF [b0929] or phoE [b0241] or ompN [b1377] or ompC [b2215].
- AMP [extracellular space] <-> AMP [periplasm]. AMP transport via diffusion (extracellular to periplasm), encoded by ompC [b2215] or phoE [b0241] or ompF [b0929] or ompN [b1377].
- N-Acetyl-D-glucosamine(anhydrous)N-Acetylmuramic acid [extracellular space] <-> N-Acetyl-D-glucosamine(anhydrous)N-Acetylmuramic acid [periplasm]. GlcNAc-anhMurNAc transport via diffusion (extracellular to periplasm), encoded by phoE [b0241] or ompF [b0929] or ompN [b1377] or ompC [b2215].
- Arbutin [extracellular space] -> Arbutin [periplasm]. Arbutin transport via diffusion (extracellular to periplasm), encoded by ompC [b2215] or ompF [b0929] or ompN [b1377] or phoE [b0241].
- L-Arabinose [extracellular space] <-> L-Arabinose [periplasm]. L-arabinose transport via diffusion (extracellular to periplasm), encoded by phoE [b0241] or ompF [b0929] or ompN [b1377] or ompC [b2215].
- L-Arginine [extracellular space] <-> L-Arginine [periplasm]. L-arginine transport via diffusion (extracellular to periplasm), encoded by phoE [b0241] or ompF [b0929] or ompN [b1377] or ompC [b2215].
- L-Ascorbate [extracellular space] <-> L-Ascorbate [periplasm]. L-ascorbate transport via diffusion (extracellular to periplasm), encoded by phoE [b0241] or ompF [b0929] or ompN [b1377] or ompC [b2215].
- L-Asparagine [extracellular space] <-> L-Asparagine [periplasm]. L-asparagine transport via diffusion (extracellular to periplasm), encoded by phoE [b0241] or ompF [b0929] or ompN [b1377] or ompC [b2215].
- Arsenite [extracellular space] <-> Arsenite [periplasm]. Arsenite transport via diffusion (extracellular to periplasm), encoded by phoE [b0241] or ompF [b0929] or ompN [b1377] or ompC [b2215].
- L-Aspartate [extracellular space] <-> L-Aspartate [periplasm]. L-aspartate transport via diffusion (extracellular to periplasm), encoded by phoE [b0241] or ompF [b0929] or ompN [b1377] or ompC [b2215].
- Beta-Alanine [extracellular space] <-> Beta-Alanine [periplasm]. Beta-alanine transport via diffusion (extracellular to periplasm), encoded by phoE [b0241] or ompF [b0929] or ompN [b1377] or ompC [b2215].
- Biotin [extracellular space] <-> Biotin [periplasm]. Biotin transport via diffusion (extracellular to periplasm), encoded by ompC [b2215] or ompN [b1377] or phoE [b0241] or ompF [b0929].
- Butanesulfonate [extracellular space] <-> Butanesulfonate [periplasm]. Butanesulfonate transport via diffusion (extracellular to periplasm), encoded by phoE [b0241] or ompF [b0929] or ompN [b1377] or ompC [b2215].
- Butyrate (n-C4:0) [extracellular space] <-> Butyrate (n-C4:0) [periplasm]. Butyrate transport via diffusion (extracellular to periplasm), encoded by phoE [b0241] or ompF [b0929] or ompN [b1377] or ompC [b2215].
- Calcium [extracellular space] <-> Calcium [periplasm]. Calcium (Ca+2) transport via diffusion (extracellular to periplasm) (EC 3.6.3.8), encoded by phoE [b0241] or ompF [b0929] or ompN [b1377] or ompC [b2215].
- Cadmium [extracellular space] <-> Cadmium [periplasm]. Cadmium (Cd+2) transport via diffusion (extracellular to periplasm), encoded by phoE [b0241] or ompF [b0929] or ompN [b1377] or ompC [b2215].
- Cys Gly [extracellular space] <-> Cys Gly [periplasm]. L-Cysteinylglycine transport via diffusion (extracellular to periplasm), encoded by phoE [b0241] or ompF [b0929] or ompN [b1377] or ompC [b2215].
- Choline [extracellular space] <-> Choline [periplasm]. Choline transport via diffusion (extracellular to periplasm), encoded by phoE [b0241] or ompF [b0929] or ompN [b1377] or ompC [b2215].
- N,N'-diacetylchitobiose [extracellular space] <-> N,N'-diacetylchitobiose [periplasm]. Chitobiose transport via diffusion (extracellular to periplasm), encoded by ompC [b2215] or ompF [b0929] or ompN [b1377] or phoE [b0241] or chiP [b0681].
- Citrate [extracellular space] <-> Citrate [periplasm]. Citrate transport via diffusion (extracellular to periplasm), encoded by phoE [b0241] or ompF [b0929] or ompN [b1377] or ompC [b2215].
- Cellobiose [extracellular space] <-> Cellobiose [periplasm]. Cellobiose transport transport via diffusion extracellular to periplasm, encoded by phoE [b0241] or ompN [b1377] or ompF [b0929] or ompC [b2215].
- Chloride [extracellular space] <-> Chloride [periplasm]. Chloride (Cl-1) transport via diffusion (extracellular to periplasm), encoded by phoE [b0241] or ompF [b0929] or ompN [b1377] or ompC [b2215].
- CMP [extracellular space] <-> CMP [periplasm]. CMP transport via diffusion (extracellular to periplasm), encoded by phoE [b0241] or ompF [b0929] or ompN [b1377] or ompC [b2215].
- Chloramphenicol [extracellular space] <-> Chloramphenicol [periplasm]. Chloramphenicol transport via diffusion (extracellular to periplasm), encoded by ompC [b2215] or ompF [b0929] or ompN [b1377] or phoE [b0241].
- CO2 [extracellular space] <-> CO2 [periplasm]. CO2 transport via diffusion (extracellular to periplasm), encoded by phoE [b0241] or ompF [b0929] or ompN [b1377] or ompC [b2215].
- Co2+ [extracellular space] <-> Co2+ [periplasm]. Cobalt (Co+2) transport via diffusion (extracellular to periplasm), encoded by phoE [b0241] or ompF [b0929] or ompN [b1377] or ompC [b2215].
- D-Carnitine [extracellular space] <-> D-Carnitine [periplasm]. D-carnitine transport via diffusion (extracellular to periplasm), encoded by ompN [b1377] or ompC [b2215] or phoE [b0241] or ompF [b0929].
- L-Carnitine [extracellular space] <-> L-Carnitine [periplasm]. L-carnitine transport via diffusion (extracellular to periplasm), encoded by phoE [b0241] or ompF [b0929] or ompN [b1377] or ompC [b2215].
- Cytosine [extracellular space] <-> Cytosine [periplasm]. Cytosine transport via diffusion (extracellular to periplasm), encoded by phoE [b0241] or ompF [b0929] or ompN [b1377] or ompC [b2215].
- Copper [extracellular space] <-> Copper [periplasm]. Copper (Cu+2) transport via diffusion (extracellular to periplasm), encoded by ompN [b1377] or ompC [b2215] or phoE [b0241] or ompF [b0929].
- Cu+ [extracellular space] <-> Cu+ [periplasm]. Copper (Cu+1) transport via diffusion (extracellular to periplasm), encoded by phoE [b0241] or ompF [b0929] or ompN [b1377] or ompC [b2215].
- Hydrogen cyanide [extracellular space] <-> Hydrogen cyanide [periplasm]. Cyanide transport via diffusion (extracellular to periplasm), encoded by phoE [b0241] or ompF [b0929] or ompN [b1377] or ompC [b2215].
- Cyanate [extracellular space] <-> Cyanate [periplasm]. Cyanate transport via diffusion (extracellular to periplasm), encoded by ompC [b2215] or phoE [b0241] or ompF [b0929] or ompN [b1377].
- D-Cysteine [extracellular space] <-> D-Cysteine [periplasm]. D-cysteine transport via diffusion (extracellular to periplasm), encoded by phoE [b0241] or ompF [b0929] or ompN [b1377] or ompC [b2215].
- L Cystine [extracellular space] <-> L Cystine [periplasm]. L cystine transport via diffusion extracellular to periplasm, encoded by ompF [b0929] or phoE [b0241] or ompN [b1377] or ompC [b2215].
- L-Cysteine [extracellular space] <-> L-Cysteine [periplasm]. L-cysteine transport via diffusion (extracellular to periplasm), encoded by phoE [b0241] or ompF [b0929] or ompN [b1377] or ompC [b2215].
- Cytidine [extracellular space] <-> Cytidine [periplasm]. Cytidine transport via diffusion (extracellular to periplasm), encoded by phoE [b0241] or ompF [b0929] or ompN [b1377] or ompC [b2215].
- D-Alanine [extracellular space] <-> D-Alanine [periplasm]. D-Alanine transport via diffusion (extracellular to periplasm), encoded by phoE [b0241] or ompF [b0929] or ompN [b1377] or ompC [b2215].
- DAMP [extracellular space] <-> DAMP [periplasm]. DAMP transport via diffusion (extracellular to periplasm), encoded by phoE [b0241] or ompF [b0929] or ompN [b1377] or ompC [b2215].
- 1,5-Diaminopentane [extracellular space] <-> 1,5-Diaminopentane [periplasm]. 1,5-Diaminopentane transport via diffusion (extracellular to periplasm), encoded by phoE [b0241] or ompF [b0929] or ompN [b1377] or ompC [b2215].
- Decanoate (n-C10:0) [extracellular space] <-> Decanoate (n-C10:0) [periplasm]. Decanoate transport via diffusion (extracellular to periplasm), encoded by phoE [b0241] or ompF [b0929] or ompN [b1377] or ompC [b2215].
- DCMP [extracellular space] <-> DCMP [periplasm]. DCMP transport via diffusion (extracellular to periplasm), encoded by phoE [b0241] or ompF [b0929] or ompN [b1377] or ompC [b2215].
- 2-Dehydro-3-deoxy-D-gluconate [extracellular space] <-> 2-Dehydro-3-deoxy-D-gluconate [periplasm]. 2-dehydro-3-deoxy-D-gluconate transport via diffusion (extracellular to periplasm), encoded by phoE [b0241] or ompF [b0929] or ompN [b1377] or ompC [b2215].
- DGMP [extracellular space] <-> DGMP [periplasm]. DGMP transport via diffusion (extracellular to periplasm), encoded by phoE [b0241] or ompF [b0929] or ompN [b1377] or ompC [b2215].
- Deoxyguanosine [extracellular space] <-> Deoxyguanosine [periplasm]. Deoxyguanosine transport via diffusion (extracellular to periplasm), encoded by phoE [b0241] or ompF [b0929] or ompN [b1377] or ompC [b2215].
- Dihydroxyacetone [extracellular space] <-> Dihydroxyacetone [periplasm]. Dihydroxyacetone transport via diffusion (extracellular to periplasm), encoded by phoE [b0241] or ompF [b0929] or ompN [b1377] or ompC [b2215].
- DIMP C10H12N4O7P [extracellular space] <-> DIMP C10H12N4O7P [periplasm]. DIMP transport via diffusion (extracellular to periplasm), encoded by phoE [b0241] or ompF [b0929] or ompN [b1377] or ompC [b2215].
- Deoxyinosine [extracellular space] <-> Deoxyinosine [periplasm]. Deoxyinosine transport via diffusion (extracellular to periplasm), encoded by phoE [b0241] or ompF [b0929] or ompN [b1377] or ompC [b2215].
- Dimethyl sulfoxide [extracellular space] <-> Dimethyl sulfoxide [periplasm]. Dimethyl sulfoxide transport via diffusion (extracellular to periplasm), encoded by phoE [b0241] or ompF [b0929] or ompN [b1377] or ompC [b2215].
- Dimethyl sulfide [extracellular space] <-> Dimethyl sulfide [periplasm]. Dimethyl sulfide transport via diffusion (extracellular to periplasm), encoded by phoE [b0241] or ompF [b0929] or ompN [b1377] or ompC [b2215].
- Dopamine [extracellular space] <-> Dopamine [periplasm]. Dopamine transport via diffusion (extracellular to periplasm), encoded by phoE [b0241] or ompF [b0929] or ompN [b1377] or ompC [b2215].
- Doxorubicin [extracellular space] <-> Doxorubicin [periplasm]. Doxorubicin transport via diffusion (extracellular to periplasm), encoded by ompF [b0929] or ompC [b2215] or ompN [b1377] or phoE [b0241].
- D-Serine [extracellular space] <-> D-Serine [periplasm]. D-serine transport via diffusion (extracellular to periplasm), encoded by phoE [b0241] or ompF [b0929] or ompN [b1377] or ompC [b2215].
- DTMP [extracellular space] <-> DTMP [periplasm]. DTMP transport via diffusion (extracellular to periplasm), encoded by phoE [b0241] or ompF [b0929] or ompN [b1377] or ompC [b2215].
- DUMP [extracellular space] <-> DUMP [periplasm]. DUMP transport via diffusion (extracellular to periplasm), encoded by phoE [b0241] or ompF [b0929] or ompN [b1377] or ompC [b2215].
- D-Xylonate [extracellular space] <-> D-Xylonate [periplasm]. D-xylonate transport via diffusion (extracellular), encoded by ompN [b1377] or ompF [b0929] or ompC [b2215].
- D-Lactate [extracellular space] <-> D-Lactate [periplasm]. D-lactate transport via diffusion (extracellular to periplasm), encoded by phoE [b0241] or ompF [b0929] or ompN [b1377] or ompC [b2215].
- Ethanolamine [extracellular space] <-> Ethanolamine [periplasm]. Ethanolamine transport via diffusion (extracellular), encoded by phoE [b0241] or ompF [b0929] or ompN [b1377] or ompC [b2215].
- Ethanesulfonate [extracellular space] <-> Ethanesulfonate [periplasm]. Ethanesulfonate transport via diffusion (extracellular to periplasm), encoded by phoE [b0241] or ompF [b0929] or ompN [b1377] or ompC [b2215].
- Ethanol [extracellular space] <-> Ethanol [periplasm]. Ethanol transport via diffusion (extracellular to periplasm), encoded by phoE [b0241] or ompF [b0929] or ompN [b1377] or ompC [b2215].
- D-Fructose 6-phosphate [extracellular space] <-> D-Fructose 6-phosphate [periplasm]. Fructose 6-phosphate transport via diffusion (extracellular to periplasm), encoded by phoE [b0241] or ompF [b0929] or ompN [b1377] or ompC [b2215].
- Formaldehyde [extracellular space] <-> Formaldehyde [periplasm]. Formaldehyde transport via diffusion (extracellular to periplasm), encoded by phoE [b0241] or ompF [b0929] or ompN [b1377] or ompC [b2215].
- Fe2+ [extracellular space] <-> Fe2+ [periplasm]. Iron (II) transport via diffusion (extracellular to periplasm), encoded by ompN [b1377] or ompC [b2215] or phoE [b0241] or ompF [b0929].
- Fe3+ [extracellular space] <-> Fe3+ [periplasm]. Iron (III) transport via diffusion (extracellular to periplasm), encoded by phoE [b0241] or ompF [b0929] or ompN [b1377] or ompC [b2215].
- Formate [extracellular space] <-> Formate [periplasm]. Formate transport via diffusion (extracellular to periplasm), encoded by phoE [b0241] or ompF [b0929] or ompN [b1377] or ompC [b2215].
- Fructoselysine [extracellular space] <-> Fructoselysine [periplasm]. Fructoselysine transporter via diffusion (extracellular), encoded by phoE [b0241] or ompF [b0929] or ompN [b1377] or ompC [b2215].
- D-Fructuronate [extracellular space] <-> D-Fructuronate [periplasm]. D-fructuronate transport via diffusion (extracellular), encoded by phoE [b0241] or ompF [b0929] or ompN [b1377] or ompC [b2215].
- D-Fructose [extracellular space] <-> D-Fructose [periplasm]. D-fructose transport via diffusion (extracellular to periplasm), encoded by phoE [b0241] or ompF [b0929] or ompN [b1377] or ompC [b2215].
- L-Fucose [extracellular space] <-> L-Fucose [periplasm]. L-fucose transport via diffusion (extracellular to periplasm), encoded by phoE [b0241] or ompF [b0929] or ompN [b1377] or ompC [b2215].
- Fumarate [extracellular space] <-> Fumarate [periplasm]. Fumarate transport via diffusion (extracellular to periplasm), encoded by phoE [b0241] or ompF [b0929] or ompN [b1377] or ompC [b2215].
- Fusidic acid [extracellular space] <-> Fusidic acid [periplasm]. Fusidic acid transport via diffusion (extracellular to periplasm), encoded by ompC [b2215] or ompF [b0929] or ompN [b1377] or phoE [b0241].
- Fluoride [periplasm] <-> Fluoride [extracellular space]. Fluoride transport via diffusion, encoded by phoE [b0241] or ompF [b0929] or ompC [b2215] or ompN [b1377].
- D-Glucose 1-phosphate [extracellular space] <-> D-Glucose 1-phosphate [periplasm]. D-glucose 1-phosphate transport via diffusion, encoded by phoE [b0241] or ompF [b0929] or ompN [b1377] or ompC [b2215].
- Sn-Glycero-3-phosphocholine [extracellular space] <-> Sn-Glycero-3-phosphocholine [periplasm]. Glycero-3-phosphocholine transport via diffusion (extracellular to periplasm), encoded by phoE [b0241] or ompF [b0929] or ompN [b1377] or ompC [b2215].
- Sn-Glycero-3-phosphoethanolamine [extracellular space] <-> Sn-Glycero-3-phosphoethanolamine [periplasm]. Glycero-3-phosphoethanolamine transport via diffusion (extracellular to periplasm), encoded by ompF [b0929] or ompN [b1377] or ompC [b2215] or phoE [b0241].
- Glycerophosphoglycerol [extracellular space] <-> Glycerophosphoglycerol [periplasm]. Glycerophoglycerol transport via diffusion (extracellular to periplasm), encoded by phoE [b0241] or ompF [b0929] or ompN [b1377] or ompC [b2215].
- Sn-Glycero-3-phospho-1-inositol [extracellular space] <-> Sn-Glycero-3-phospho-1-inositol [periplasm]. Glycero-3-phospho-1-inositol transport via diffusion (extracellular to periplasm), encoded by phoE [b0241] or ompF [b0929] or ompN [b1377] or ompC [b2215].
- Glycerophosphoserine [extracellular space] <-> Glycerophosphoserine [periplasm]. Glycerophosphserine transport via diffusion (extracellular to periplasm), encoded by phoE [b0241] or ompF [b0929] or ompN [b1377] or ompC [b2215].
- D-Glucose 6-phosphate [extracellular space] <-> D-Glucose 6-phosphate [periplasm]. Glucose 6-phosphate transport via diffusion (extracellular to periplasm), encoded by phoE [b0241] or ompF [b0929] or ompN [b1377] or ompC [b2215].
- Alpha-D-Galactose 1-phosphate [extracellular space] <-> Alpha-D-Galactose 1-phosphate [periplasm]. D-galactose 1-phosphate transport via diffusion (extracellular to periplasm), encoded by phoE [b0241] or ompF [b0929] or ompN [b1377] or ompC [b2215].
- Beta D-Galactose [extracellular space] <-> Beta D-Galactose [periplasm]. Beta D-galactose transport via diffusion (extracellular to periplasm), encoded by ompC [b2215] or phoE [b0241] or ompF [b0929] or ompN [b1377].
- L-Galactonate [extracellular space] <-> L-Galactonate [periplasm]. L-galactonate transport via diffusion (extracellular to periplasm), encoded by ompC [b2215] or ompN [b1377] or ompF [b0929] or phoE [b0241].
- D-Galactonate [extracellular space] <-> D-Galactonate [periplasm]. D-galactonate transport via diffusion (extracellular to periplasm), encoded by phoE [b0241] or ompF [b0929] or ompN [b1377] or ompC [b2215].
- D-Galactarate [extracellular space] <-> D-Galactarate [periplasm]. D-galactarte transport via diffusion (extracellular to periplasm), encoded by phoE [b0241] or ompF [b0929] or ompN [b1377] or ompC [b2215].
- Galactitol [extracellular space] <-> Galactitol [periplasm]. Galactitol transport via diffusion (extracellular to periplasm), encoded by phoE [b0241] or ompF [b0929] or ompN [b1377] or ompC [b2215].
- D-Galacturonate [extracellular space] <-> D-Galacturonate [periplasm]. D-galacturonate transport via diffusion (extracellular to periplasm), encoded by phoE [b0241] or ompF [b0929] or ompN [b1377] or ompC [b2215].
- D-Galactose [extracellular space] <-> D-Galactose [periplasm]. D-galactose transport via diffusion (extracellular to periplasm), encoded by phoE [b0241] or ompF [b0929] or ompN [b1377] or ompC [b2215].
- D-Glucosamine 6-phosphate [extracellular space] <-> D-Glucosamine 6-phosphate [periplasm]. D-glucosamine 6-phosphate transport via diffusion (extracellular to periplasm), encoded by phoE [b0241] or ompF [b0929] or ompN [b1377] or ompC [b2215].
- D-Glucosamine [extracellular space] <-> D-Glucosamine [periplasm]. D-glucosamine transport via diffusion (extracellular to periplasm), encoded by phoE [b0241] or ompF [b0929] or ompN [b1377] or ompC [b2215].
- Gamma-butyrobetaine [extracellular space] <-> Gamma-butyrobetaine [periplasm]. Gamma-butyrobetaine transport via diffusion (extracellular to periplasm), encoded by phoE [b0241] or ompF [b0929] or ompN [b1377] or ompC [b2215].
- GDP [extracellular space] <-> GDP [periplasm]. GDP transport via diffusion (extracellular to periplasm), encoded by ompF [b0929] or ompN [b1377] or ompC [b2215] or phoE [b0241].
- D-Gluconate [extracellular space] <-> D-Gluconate [periplasm]. D-gluconate transport via diffusion (extracellular to periplasm), encoded by phoE [b0241] or ompF [b0929] or ompN [b1377] or ompC [b2215].
- D-Glucarate [extracellular space] <-> D-Glucarate [periplasm]. D-glucarate transport via diffusion (extracellular to periplasm), encoded by phoE [b0241] or ompF [b0929] or ompN [b1377] or ompC [b2215].
- D-Glucuronate 1-phosphate [extracellular space] <-> D-Glucuronate 1-phosphate [periplasm]. D-glucuronate 1-phosphate transport via diffusion (extracellular to periplasm), encoded by phoE [b0241] or ompF [b0929] or ompN [b1377] or ompC [b2215].
- D-Glucuronate [extracellular space] <-> D-Glucuronate [periplasm]. D-glucuronat transport via diffusion (extracellular to periplasm), encoded by phoE [b0241] or ompF [b0929] or ompN [b1377] or ompC [b2215].
- D-Glucose [extracellular space] -> D-Glucose [periplasm]. Glucose transport via diffusion (extracellular to periplasm), encoded by lamB [b4036].
- L-Glutamine [extracellular space] <-> L-Glutamine [periplasm]. L-glutamine transport via diffusion (extracellular to periplasm), encoded by ompF [b0929] or ompN [b1377] or ompC [b2215] or phoE [b0241].
- L-Glutamate [extracellular space] <-> L-Glutamate [periplasm]. L-glutamate transport via diffusion (extracellular to periplasm), encoded by phoE [b0241] or ompF [b0929] or ompN [b1377] or ompC [b2215].
- D-Glyceraldehyde [extracellular space] <-> D-Glyceraldehyde [periplasm]. Glyceraldehyde transport via diffusion (extracellular to periplasm), encoded by phoE [b0241] or ompF [b0929] or ompN [b1377] or ompC [b2215].
- Glycine betaine [extracellular space] <-> Glycine betaine [periplasm]. Glycine betaine transport via diffusion (extracellular to periplasm), encoded by phoE [b0241] or ompF [b0929] or ompN [b1377] or ompC [b2215].